EMBL GEMs Coprococcus eutactus ATCC 27759: Reactions with no subsystem
Organism: Coprococcus eutactus ATCC 27759
12 reactions and 8 genes.

1. Alcohol dehydrogenase (butanol) NADP depnedent (ALCD4y), EC 1.1.1, 1.1.1.-, 1.1.1.1
   NADP+ + Butanol → Butanal + H+ + NADPH  (cytosol)
   Genes: NQ536_RS10350

2. LL-diaminopimelate aminotransferase (DAPNH4T), EC 2.6.1.83
   LL-2,6-Diaminoheptanedioate + 2-Oxoglutarate → L-Glutamate + H+ + H2O + 2,3,4,5-Tetrahydrodipicolinate  (cytosol)
   Genes: NQ536_RS09695

3. Biomass reaction (Growth)
   0.000215957 10-Formyltetrahydrofolate + 0.497466 L-Alanine + 0.000215957 S-Adenosyl-L-methionine + 0.286451 L-Arginine + 0.233442 L-Asparagine + 0.233442 L-Aspartate + 52.4155 ATP + 0.00504062 Calcium + 0.00504062 Chloride + 0.000557809 CoA + 9.68419e-05 Co2+ + 0.129292 CTP + 0.000686609 Cu2+ + 0.0886878 L-Cysteine + 0.0253397 DATP + 0.0261638 DCTP + 0.0261638 DGTP + 0.0253397 DTTP + 0.000215957 FAD + 0.00650293 Fe2+ + 0.00756142 Fe3+ + 0.254849 L-Glutamine + 0.254849 L-Glutamate + 0.59329 Glycine + 0.208303 GTP + 47.0666 H2O + 0.0917461 L-Histidine + 0.281354 L-Isoleucine + 0.189029 Potassium + 0.436303 L-Leucine + 0.332324 L-Lysine + 0.148832 L-Methionine + 0.00840103 Magnesium + 0.000215957 5,10-Methylenetetrahydrofolate + 0.000669178 Mn2+ + 9.68419e-05 Menaquinol 8 + 0.00177318 NAD+ + 0.000432883 NADP+ + 0.179414 L-Phenylalanine + 0.214074 L-Proline + 0.000215957 Pyridoxal 5'-phosphate + 0.000215957 Riboflavin + 0.208977 L-Serine + 0.004201 Sulfate + 0.000215957 5,6,7,8-Tetrahydrofolate + 0.000215957 Thiamine diphosphate + 0.245675 L-Threonine + 0.0550478 L-Tryptophan + 0.133541 L-Tyrosine + 0.0968419 Undecaprenyl-diphospho-N-acetylmuramoyl-(N-acetylglucosamine)-L-ala-D-glu-meso-2,6-diaminopimeloyl-D-ala-D-ala + 0.139553 UTP + 0.409798 L-Valine + 0.000330231 Zinc → 52.2462 ADP + 52.2462 H+ + 52.242 Phosphate + 0.749462 Diphosphate  (cytosol)

4. 3 hydroxyacyl CoA dehydrogenase  acetoacetyl CoA (HACD1_2)
   Acetoacetyl-CoA + H+ + NADH ⇌ NAD+ + S 3 Hydroxybutyryl CoA  (cytosol)
   Genes: NQ536_RS07080

5. 3 hydroxyacyl CoA dehydratase  3 hydroxybutanoyl CoA (ECOAH1_2)
   S 3 Hydroxybutyryl CoA ⇌ Crotonoyl-CoA + H2O  (cytosol)

6. Acetohydroxy acid isomeroreductase (KARA1i), EC 1.1.1.86
   (S)-2-Acetolactate + H+ + NADPH → (R)-2,3-Dihydroxy-3-methylbutanoate + NADP+  (cytosol)
   Genes: ilvC

7. 3-ketoacyl-CoA thiolase (KAT2), EC 2.3.1.9
   3-Oxohexanoyl-CoA + CoA → Acetyl-CoA + Butanoyl-CoA  (cytosol)

8. Pyruvate synthase (POR_2)
   CoA + Pyruvate + Ferredoxin (oxidized form 4:2) ⇌ Acetyl-CoA + CO2 + H+ + Ferredoxin (reduced form 4:2)  (cytosol)

9. Ferredoxin : nadp reductase (FRNDPR2r_1)
   H+ + NADH + 2 NADP+ + Ferredoxin (reduced form 4:2) → NAD+ + 2 NADPH + Ferredoxin (oxidized form 4:2)  (cytosol)
   Genes: gltA

10. Oxygen Independent coproporphyrinogen-III oxidase (CPPPGOAN2_1)
   2 S-Adenosyl-L-methionine + Coproporphyrinogen III + 2 NADPH + 2 Ferredoxin (oxidized form 4:2) → 2 CO2 + 2 5'-Deoxyadenosine + 2 H+ + 2 L-Methionine + 2 NADP+ + Protoporphyrinogen IX + 2 Ferredoxin (reduced form 4:2)  (cytosol)
   Genes: hemW

11. Phosphoglycerate mutase (PGM_1), EC 5.4.2.12
   3-Phospho-D-glycerate ⇌ D-Glycerate 2-phosphate  (cytosol)
   Genes: gpmI or NQ536_RS02905

12. SCYSSL (SCYSSL_1)
   2 Reduced glutathione + S-Sulfo-L-cysteine ⇌ L-Cysteine + Oxidized glutathione + H+ + Sulfite  (cytosol)

Genes: NQ536_RS10350, hemW, NQ536_RS09695, gltA, NQ536_RS07080, ilvC, gpmI, NQ536_RS02905